Pathway: Carbon metabolism - Geobacillus thermoleovorans CCB_US3_UF5
KEGG pathway gte01200
Organism: Geobacillus thermoleovorans CCB_US3_UF5 (Prokaryotes > Bacteria > Bacilli > Geobacillus)
Derived from the reference map by orthology, which does not show that the pathway is active here.
Only part of this genome's gene assignments is listed here.
Class: Pathway map

Carbon metabolism is the most basic aspect of life. This map presents an overall view of central carbon metabolism, where the number of carbons is shown for each compound denoted by a circle, excluding a cofactor (CoA, CoM, THF, or THMPT) that is replaced by an asterisk. The map contains carbon utilization pathways of glycolysis (map00010), pentose phosphate pathway (map00030), and citrate cycle (map00020), and six known carbon fixation pathways (map00710 and map00720) as well as some pathways of methane metabolism (map00680). The six carbon fixation pathways are: (1) reductive pentose phosphate cycle (Calvin cycle) in plants and cyanobacteria that perform oxygenic photosynthesis, (2) reductive citrate cycle in photosynthetic green sulfur bacteria and some chemolithoautotrophs, (3) 3-hydroxypropionate bi-cycle in photosynthetic green nonsulfur bacteria, two variants of 4-hydroxybutyrate pathways in Crenarchaeota called (4) hydroxypropionate-hydroxybutyrate cycle and (5) dicarboxylate-hydroxybutyrate cycle, and (6) reductive acetyl-CoA pathway in methanogenic bacteria.

[Glycolysis (Embden-Meyerhof pathway), glucose => pyruvate (module M00001, complete in this genome)]
(1) alpha-D-Glucose => alpha-D-Glucose 6-phosphate. ATP + alpha-D-Glucose <=> ADP + alpha-D-Glucose 6-phosphate (R01786, EC 2.7.1.2). Catalysed by glucokinase: GTCCBUS3UF5_27560.
(2) alpha-D-Glucose 6-phosphate <=> D-Fructose 6-phosphate (R13199, EC 5.3.1.9). Catalysed by glucose-6-phosphate isomerase: GTCCBUS3UF5_32730.
(3) D-Fructose 6-phosphate => D-Fructose 1,6-bisphosphate. ATP + D-Fructose 6-phosphate <=> ADP + D-Fructose 1,6-bisphosphate (R00756, EC 2.7.1.11). Catalysed by 6-phosphofructokinase 1: GTCCBUS3UF5_30850.
(4) D-Fructose 1,6-bisphosphate <=> Glycerone phosphate + D-Glyceraldehyde 3-phosphate (R01068, EC 4.1.2.13). Catalysed by fructose-bisphosphate aldolase, class II: GTCCBUS3UF5_38010.
(5) Glycerone phosphate <=> D-Glyceraldehyde 3-phosphate. D-Glyceraldehyde 3-phosphate <=> Glycerone phosphate (R01015, EC 5.3.1.1). Catalysed by triosephosphate isomerase (TIM): GTCCBUS3UF5_34220.
(6) D-Glyceraldehyde 3-phosphate <=> 3-Phospho-D-glyceroyl phosphate. D-Glyceraldehyde 3-phosphate + Orthophosphate + NAD+ <=> 3-Phospho-D-glyceroyl phosphate + NADH + H+ (R01061, EC 1.2.1.12, 1.2.1.59). Catalysed by glyceraldehyde 3-phosphate dehydrogenase (phosphorylating): GTCCBUS3UF5_34240; glyceraldehyde-3-phosphate dehydrogenase (NAD(P)+) (phosphorylating): GTCCBUS3UF5_30710. Alternatively: D-Glyceraldehyde 3-phosphate + Orthophosphate + NADP+ <=> 3-Phospho-D-glyceroyl phosphate + NADPH + H+ (R01063, EC 1.2.1.59). Catalysed by glyceraldehyde-3-phosphate dehydrogenase (NAD(P)+) (phosphorylating): GTCCBUS3UF5_30710.
(7) 3-Phospho-D-glyceroyl phosphate <=> 3-Phospho-D-glycerate. ATP + 3-Phospho-D-glycerate <=> ADP + 3-Phospho-D-glyceroyl phosphate (R01512, EC 2.7.2.3). Catalysed by phosphoglycerate kinase: GTCCBUS3UF5_34230.
(8) 3-Phospho-D-glycerate <=> 2-Phospho-D-glycerate. 2-Phospho-D-glycerate <=> 3-Phospho-D-glycerate (R01518, EC 5.4.2.12). Catalysed by 2,3-bisphosphoglycerate-independent phosphoglycerate mutase: GTCCBUS3UF5_34210.
(9) 2-Phospho-D-glycerate <=> Phosphoenolpyruvate. 2-Phospho-D-glycerate <=> Phosphoenolpyruvate + H2O (R00658, EC 4.2.1.11). Catalysed by enolase 1/2/3: GTCCBUS3UF5_34200.
(10) Phosphoenolpyruvate => Pyruvate. ATP + Pyruvate <=> ADP + Phosphoenolpyruvate (R00200, EC 2.7.1.40). Catalysed by pyruvate kinase: GTCCBUS3UF5_30840, GTCCBUS3UF5_33780.

[Citrate cycle, second carbon oxidation, 2-oxoglutarate => oxaloacetate (module M00011, complete in this genome)]
(1) 2-Oxoglutarate + Enzyme N6-(lipoyl)lysine => [Dihydrolipoyllysine-residue succinyltransferase] S-succinyldihydrolipoyllysine. 2-Oxoglutarate + Thiamin diphosphate <=> 3-Carboxy-1-hydroxypropyl-ThPP + CO2 (R00621, EC 1.2.4.2). Catalysed by 2-oxoglutarate dehydrogenase E1 component: GTCCBUS3UF5_11980. Then: 3-Carboxy-1-hydroxypropyl-ThPP + Enzyme N6-(lipoyl)lysine <=> [Dihydrolipoyllysine-residue succinyltransferase] S-succinyldihydrolipoyllysine + Thiamin diphosphate (R03316, EC 1.2.4.2). Catalysed by 2-oxoglutarate dehydrogenase E1 component: GTCCBUS3UF5_11980. Alternatively: 2-Oxoglutarate + Enzyme N6-(lipoyl)lysine <=> [Dihydrolipoyllysine-residue succinyltransferase] S-succinyldihydrolipoyllysine + CO2 (R01700, EC 1.2.4.2). Catalysed by 2-oxoglutarate dehydrogenase E1 component: GTCCBUS3UF5_11980.
(2) [Dihydrolipoyllysine-residue succinyltransferase] S-succinyldihydrolipoyllysine => Succinyl-CoA + Enzyme N6-(dihydrolipoyl)lysine. Reaction R02570.
(3) Enzyme N6-(dihydrolipoyl)lysine => Enzyme N6-(lipoyl)lysine. Enzyme N6-(dihydrolipoyl)lysine + NAD+ <=> Enzyme N6-(lipoyl)lysine + NADH + H+ (R07618, EC 1.8.1.4). Catalysed by dihydrolipoyl dehydrogenase: GTCCBUS3UF5_12380, GTCCBUS3UF5_26700.
* Alternative to steps 1-2: 2-Oxoglutarate <=> Succinyl-CoA. 2 Reduced ferredoxin + Succinyl-CoA + CO2 + 2 H+ <=> 2 Oxidized ferredoxin + 2-Oxoglutarate + CoA (R01197, EC 1.2.7.11, 1.2.7.3). Catalysed by 2-oxoglutarate/2-oxoacid ferredoxin oxidoreductase subunit alpha: GTCCBUS3UF5_14970; 2-oxoglutarate/2-oxoacid ferredoxin oxidoreductase subunit beta: GTCCBUS3UF5_14980.
(4) Succinyl-CoA <=> Succinate. ATP + Succinate + CoA <=> ADP + Orthophosphate + Succinyl-CoA (R00405, EC 6.2.1.5). Catalysed by succinyl-CoA synthetase beta subunit: GTCCBUS3UF5_13990.
(5) Succinate <=> Fumarate. Quinone + Succinate <=> Hydroquinone + Fumarate (R02164, EC 1.3.5.1). Catalysed by succinate dehydrogenase cytochrome b subunit: GTCCBUS3UF5_30010.
(6) Fumarate <=> (S)-Malate. (S)-Malate <=> Fumarate + H2O (R01082, EC 4.2.1.2). Catalysed by fumarate hydratase, class I: GTCCBUS3UF5_5380; fumarate hydratase, class II: GTCCBUS3UF5_3330.
(7) (S)-Malate => Oxaloacetate. (S)-Malate + NAD+ <=> Oxaloacetate + NADH + H+ (R00342, EC 1.1.1.37). Catalysed by malate dehydrogenase: GTCCBUS3UF5_30790. Alternatively: (S)-Malate + Quinone <=> Oxaloacetate + Hydroquinone (R00361, EC 1.1.5.4). Catalysed by malate dehydrogenase (quinone): GTCCBUS3UF5_16210.

[Glyoxylate cycle (module M00012, complete in this genome)]
(1) Acetyl-CoA + Oxaloacetate <=> Citrate. Citrate + CoA <=> Acetyl-CoA + H2O + Oxaloacetate (R00351, EC 2.3.3.1). Catalysed by citrate synthase: GTCCBUS3UF5_30810.
(2) Citrate => cis-Aconitate. Citrate <=> cis-Aconitate + H2O (R01325, EC 4.2.1.3). Catalysed by aconitate hydratase: GTCCBUS3UF5_15490.
(3) cis-Aconitate => Isocitrate. Isocitrate <=> cis-Aconitate + H2O (R01900, EC 4.2.1.3). Catalysed by aconitate hydratase: GTCCBUS3UF5_15490.
(4) Isocitrate => Glyoxylate. Isocitrate <=> Succinate + Glyoxylate (R00479, EC 4.1.3.1). Catalysed by isocitrate/methylisocitrate lyase: GTCCBUS3UF5_7500.
(5) Acetyl-CoA + Glyoxylate <=> (S)-Malate. (S)-Malate + CoA <=> Acetyl-CoA + H2O + Glyoxylate (R00472, EC 2.3.3.9). Catalysed by malate synthase: GTCCBUS3UF5_17690.
(6) (S)-Malate <=> Oxaloacetate. Reaction R00342 (GTCCBUS3UF5_30790), as in step 7 of module M00011.

[Citrate cycle, first carbon oxidation, oxaloacetate => 2-oxoglutarate (module M00010, complete in this genome)]
(1) Oxaloacetate + Acetyl-CoA <=> Citrate. Reaction R00351 (GTCCBUS3UF5_30810), as in step 1 of module M00012.
(2) Citrate => Isocitrate. Reaction R01325 (GTCCBUS3UF5_15490), as in step 2 of module M00012. Then: Reaction R01900 (GTCCBUS3UF5_15490), as in step 3 of module M00012. Alternatively: Citrate <=> Isocitrate (R01324, EC 4.2.1.3). Catalysed by aconitate hydratase: GTCCBUS3UF5_15490.
(3) Isocitrate => 2-Oxoglutarate. Isocitrate + NADP+ <=> Oxalosuccinate + NADPH + H+ (R01899, EC 1.1.1.42). Catalysed by isocitrate dehydrogenase: GTCCBUS3UF5_30800. Then: Oxalosuccinate <=> 2-Oxoglutarate + CO2 (R00268, EC 1.1.1.42). Catalysed by isocitrate dehydrogenase: GTCCBUS3UF5_30800. Alternatively: Isocitrate + NADP+ <=> 2-Oxoglutarate + CO2 + NADPH + H+ (R00267, EC 1.1.1.42). Catalysed by isocitrate dehydrogenase: GTCCBUS3UF5_30800.

[Phosphate acetyltransferase-acetate kinase pathway, acetyl-CoA => acetate (module M00579, complete in this genome)]
(1) Acetyl-CoA <=> Acetyl phosphate. Acetyl-CoA + Orthophosphate <=> CoA + Acetyl phosphate (R00230, EC 2.3.1.8). Catalysed by phosphate acetyltransferase: GTCCBUS3UF5_38370; putative phosphotransacetylase: GTCCBUS3UF5_11330.
(2) Acetyl phosphate <=> Acetate. ATP + Acetate <=> ADP + Acetyl phosphate (R00315, EC 2.7.2.1). Catalysed by acetate kinase: GTCCBUS3UF5_31310.

[Reductive citrate cycle (Arnon-Buchanan cycle) (module M00173, partly present)]
(1) Acetyl-CoA <=> Pyruvate. 2 Reduced ferredoxin + Acetyl-CoA + CO2 + 2 H+ <=> 2 Oxidized ferredoxin + Pyruvate + CoA (R01196, EC 1.2.7.11). Catalysed by 2-oxoglutarate/2-oxoacid ferredoxin oxidoreductase subunit alpha: GTCCBUS3UF5_14970; 2-oxoglutarate/2-oxoacid ferredoxin oxidoreductase subunit beta: GTCCBUS3UF5_14980.
(2) Pyruvate => Phosphoenolpyruvate. Reaction R00199 or R00206.
(3) Phosphoenolpyruvate => Oxaloacetate. Reaction R00345.
* Alternative to steps 2-3: Pyruvate => Oxaloacetate. ATP + Pyruvate + HCO3- <=> ADP + Orthophosphate + Oxaloacetate (R00344, EC 6.4.1.1). Catalysed by pyruvate carboxylase: GTCCBUS3UF5_12590.
(4) Oxaloacetate <=> (S)-Malate. Reaction R00342 (GTCCBUS3UF5_30790), as in step 7 of module M00011.
(5) (S)-Malate <=> Fumarate. Reaction R01082 (GTCCBUS3UF5_5380, GTCCBUS3UF5_3330), as in step 6 of module M00011.
(6) Fumarate <=> Succinate. Reaction R02164 (GTCCBUS3UF5_30010), as in step 5 of module M00011.
(7) Succinate <=> Succinyl-CoA. Reaction R00405 (GTCCBUS3UF5_13990), as in step 4 of module M00011.
(8) Succinyl-CoA <=> 2-Oxoglutarate. Reaction R01197 (GTCCBUS3UF5_14970, GTCCBUS3UF5_14980), as in the alternative to steps 1-2 of module M00011.
(9) 2-Oxoglutarate <=> Isocitrate. Reaction R00267 (GTCCBUS3UF5_30800), as in step 3 of module M00010.
(10) Isocitrate => cis-Aconitate. Reaction R01900 (GTCCBUS3UF5_15490), as in step 3 of module M00012.
(11) cis-Aconitate => Citrate. Reaction R01325 (GTCCBUS3UF5_15490), as in step 2 of module M00012.
(12) Citrate => (3S)-Citryl-CoA. Reaction R01322.
(13) (3S)-Citryl-CoA => Oxaloacetate + Acetyl-CoA. Reaction R00354.

[Reductive pentose phosphate cycle (Calvin cycle) (module M00165, partly present)]
(1) CO2 + D-Ribulose 1,5-bisphosphate => 3-Phospho-D-glycerate. Reaction R00024.
(2) 3-Phospho-D-glycerate <=> 3-Phospho-D-glyceroyl phosphate. Reaction R01512 (GTCCBUS3UF5_34230), as in step 7 of module M00001.
(3) 3-Phospho-D-glyceroyl phosphate <=> D-Glyceraldehyde 3-phosphate. Reaction R01061 (GTCCBUS3UF5_34240, GTCCBUS3UF5_30710), as in step 6 of module M00001. Alternatively: Reaction R01063 (GTCCBUS3UF5_30710), as in step 6 of module M00001.
(4) D-Glyceraldehyde 3-phosphate <=> Glycerone phosphate. Reaction R01015 (GTCCBUS3UF5_34220), as in step 5 of module M00001.
(5) D-Glyceraldehyde 3-phosphate + Glycerone phosphate <=> D-Fructose 1,6-bisphosphate. Reaction R01068 (GTCCBUS3UF5_38010), as in step 4 of module M00001.
(6) D-Fructose 1,6-bisphosphate => D-Fructose 6-phosphate. D-Fructose 1,6-bisphosphate + H2O <=> D-Fructose 6-phosphate + Orthophosphate (R00762, EC 3.1.3.11). Catalysed by fructose-1,6-bisphosphatase II: GTCCBUS3UF5_37980.
(7) D-Fructose 6-phosphate + D-Glyceraldehyde 3-phosphate <=> D-Erythrose 4-phosphate + D-Xylulose 5-phosphate. Reaction R01067.
(8) D-Erythrose 4-phosphate + Glycerone phosphate => Sedoheptulose 1,7-bisphosphate. Sedoheptulose 1,7-bisphosphate <=> Glycerone phosphate + D-Erythrose 4-phosphate (R01829, EC 4.1.2.13). Catalysed by fructose-bisphosphate aldolase, class II: GTCCBUS3UF5_38010.
(9) From the product of step 7: D-Erythrose 4-phosphate + D-Fructose 6-phosphate <=> Sedoheptulose 7-phosphate + D-Glyceraldehyde 3-phosphate. Reaction R08575.
(10) From the product of step 8: Sedoheptulose 1,7-bisphosphate => Sedoheptulose 7-phosphate. Reaction R01845.
(11) Sedoheptulose 7-phosphate + D-Glyceraldehyde 3-phosphate <=> D-Ribose 5-phosphate + D-Xylulose 5-phosphate. Reaction R01641.
(12) D-Ribose 5-phosphate <=> D-Ribulose 5-phosphate (R01056, EC 5.3.1.6). Catalysed by ribose 5-phosphate isomerase B: GTCCBUS3UF5_37840.
(13) From the product of step 11: D-Xylulose 5-phosphate <=> D-Ribulose 5-phosphate. Reaction R01529.
(14) D-Ribulose 5-phosphate => D-Ribulose 1,5-bisphosphate. Reaction R01523.

[Pentose phosphate pathway, oxidative phase, glucose-6P => ribulose-5P (module M00006, partly present)]
(1) beta-D-Glucose 6-phosphate => D-Glucono-1,5-lactone 6-phosphate. Reaction R02736 or R10907.
(2) D-Glucono-1,5-lactone 6-phosphate => 6-Phospho-D-gluconate. Reaction R02035.
(3) 6-Phospho-D-gluconate => D-Ribulose 5-phosphate. 6-Phospho-D-gluconate + NADP+ <=> D-Ribulose 5-phosphate + CO2 + NADPH + H+ (R01528, EC 1.1.1.44). Catalysed by 6-phosphogluconate dehydrogenase: GTCCBUS3UF5_26440. Alternatively: 6-Phospho-D-gluconate + NAD+ <=> D-Ribulose 5-phosphate + CO2 + NADH + H+ (R10221, EC 1.1.1.343). Catalysed by 6-phosphogluconate dehydrogenase: GTCCBUS3UF5_26440.

[Further reactions]
* Acetyl-CoA => Malonyl-CoA. ATP + Acetyl-CoA + HCO3- <=> ADP + Orthophosphate + Malonyl-CoA (R00742, EC 6.4.1.2). Catalysed by acetyl-CoA carboxylase, biotin carboxylase subunit: GTCCBUS3UF5_18470, GTCCBUS3UF5_27090; acetyl-CoA carboxylase carboxyl transferase subunit alpha: GTCCBUS3UF5_30860; acetyl-CoA carboxylase carboxyl transferase subunit beta: GTCCBUS3UF5_30870; acetyl-CoA carboxylase biotin carboxyl carrier protein: GTCCBUS3UF5_18480, GTCCBUS3UF5_27100.
* (R)-Methylmalonyl-CoA <=> Succinyl-CoA (R00833, EC 5.4.99.2). Catalysed by methylmalonyl-CoA mutase: GTCCBUS3UF5_26600.
* Crotonoyl-CoA <=> (S)-3-Hydroxybutanoyl-CoA. (S)-3-Hydroxybutanoyl-CoA <=> Crotonoyl-CoA + H2O (R03026, EC 4.2.1.150). Catalysed by short-chain-enoyl-CoA hydratase: GTCCBUS3UF5_18500.
* Acetoacetyl-CoA <=> Acetyl-CoA. 2 Acetyl-CoA <=> CoA + Acetoacetyl-CoA (R00238, EC 2.3.1.9). Catalysed by acetyl-CoA C-acetyltransferase: GTCCBUS3UF5_19200, GTCCBUS3UF5_38170.
* Glycine => L-Serine. 5,10-Methylenetetrahydrofolate + Glycine + H2O <=> Tetrahydrofolate + L-Serine (R00945, EC 2.1.2.1). Catalysed by glycine hydroxymethyltransferase: GTCCBUS3UF5_37810.
* Glycine => Ammonia. Glycine + Tetrahydrofolate + NAD+ <=> 5,10-Methylenetetrahydrofolate + Ammonia + CO2 + NADH + H+ (R01221, EC 1.4.1.27). Catalysed by dihydrolipoyl dehydrogenase: GTCCBUS3UF5_12380, GTCCBUS3UF5_26700; glycine cleavage system H protein: GTCCBUS3UF5_33640.
* (S)-Malate <=> Pyruvate. (S)-Malate + NAD+ <=> Pyruvate + CO2 + NADH + H+ (R00214, EC 1.1.1.38). Catalysed by malate dehydrogenase (oxaloacetate-decarboxylating): GTCCBUS3UF5_16720, GTCCBUS3UF5_17700.
* Acetate => Acetyl-CoA. ATP + Acetate + CoA <=> AMP + Diphosphate + Acetyl-CoA (R00235, EC 6.2.1.1). Catalysed by acetyl-CoA synthetase: GTCCBUS3UF5_31040, GTCCBUS3UF5_31400, GTCCBUS3UF5_31570.
* Propanoyl-CoA => Propenoyl-CoA. Electron-transferring flavoprotein + Propanoyl-CoA <=> Reduced electron-transferring flavoprotein + Propenoyl-CoA (R04432, EC 1.3.8.1). Catalysed by butyryl-CoA dehydrogenase: GTCCBUS3UF5_38110.
* 3-Oxopropanoate => Acetyl-CoA. 3-Oxopropanoate + CoA + NAD+ <=> Acetyl-CoA + CO2 + NADH + H+ (R00705, EC 1.2.1.18, 1.2.1.27). Catalysed by malonate-semialdehyde dehydrogenase (acetylating) / methylmalonate-semialdehyde dehydrogenase: GTCCBUS3UF5_16590, GTCCBUS3UF5_22510.
* 3-Oxopropanoate => Acetyl-CoA. 3-Oxopropanoate + CoA + NADP+ <=> Acetyl-CoA + CO2 + NADPH + H+ (R00706, EC 1.2.1.18). Catalysed by malonate-semialdehyde dehydrogenase (acetylating) / methylmalonate-semialdehyde dehydrogenase: GTCCBUS3UF5_16590, GTCCBUS3UF5_22510.
* Oxaloacetate => Phosphoenolpyruvate. ATP + Oxaloacetate <=> ADP + Phosphoenolpyruvate + CO2 (R00341, EC 4.1.1.49). Catalysed by phosphoenolpyruvate carboxykinase (ATP): GTCCBUS3UF5_32080.
* Dihydrolipoylprotein => Lipoylprotein. Dihydrolipoylprotein + NAD+ <=> Lipoylprotein + NADH + H+ (R03815, EC 1.8.1.4). Catalysed by dihydrolipoyl dehydrogenase: GTCCBUS3UF5_12380, GTCCBUS3UF5_26700.
* 3-Phospho-D-glycerate => 3-Phosphonooxypyruvate. 3-Phospho-D-glycerate + NAD+ <=> 3-Phosphonooxypyruvate + NADH + H+ (R01513, EC 1.1.1.95). Catalysed by D-3-phosphoglycerate dehydrogenase / 2-oxoglutarate reductase: GTCCBUS3UF5_25370.
* L-Serine => O-Acetyl-L-serine. L-Serine + Acetyl-CoA <=> O-Acetyl-L-serine + CoA (R00586, EC 2.3.1.30). Catalysed by serine O-acetyltransferase: GTCCBUS3UF5_970.
* Pyruvate => Acetyl-CoA. Pyruvate + CoA + NAD+ <=> Acetyl-CoA + CO2 + NADH + H+ (R00209, EC 1.2.1.104). Catalysed by pyruvate dehydrogenase E1 component subunit alpha: GTCCBUS3UF5_12350, GTCCBUS3UF5_36190; pyruvate dehydrogenase E1 component subunit beta: GTCCBUS3UF5_12360, GTCCBUS3UF5_36180; dihydrolipoyl dehydrogenase: GTCCBUS3UF5_12380, GTCCBUS3UF5_26700; pyruvate dehydrogenase E2 component (dihydrolipoyllysine-residue acetyltransferase): GTCCBUS3UF5_12370, GTCCBUS3UF5_36200, GTCCBUS3UF5_7940.
* Butanoyl-CoA => Crotonoyl-CoA. Butanoyl-CoA + FAD <=> FADH2 + Crotonoyl-CoA (R01175, EC 1.3.8.1). Catalysed by butyryl-CoA dehydrogenase: GTCCBUS3UF5_38110.
* (S)-3-Hydroxybutanoyl-CoA <=> Acetoacetyl-CoA. (S)-3-Hydroxybutanoyl-CoA + NADP+ <=> Acetoacetyl-CoA + NADPH + H+ (R01976, EC 1.1.1.157). Catalysed by 3-hydroxybutyryl-CoA dehydrogenase: GTCCBUS3UF5_23100, GTCCBUS3UF5_38150.
* 2-Oxoglutarate => Succinyl-CoA. 2-Oxoglutarate + CoA + NAD+ <=> Succinyl-CoA + CO2 + NADH + H+ (R08549, EC 1.2.1.105). Catalysed by 2-oxoglutarate dehydrogenase E1 component: GTCCBUS3UF5_11980; dihydrolipoyl dehydrogenase: GTCCBUS3UF5_12380, GTCCBUS3UF5_26700.
* alpha-D-Glucose 6-phosphate <=> beta-D-Fructose 6-phosphate (R02740, EC 5.3.1.9). Catalysed by glucose-6-phosphate isomerase: GTCCBUS3UF5_32730.
* Formaldehyde => Formate. S-(Hydroxymethyl)glutathione + NAD+ <=> S-Formylglutathione + NADH + H+ (R06983, EC 1.1.1.284). Catalysed by S-(hydroxymethyl)glutathione dehydrogenase / alcohol dehydrogenase: GTCCBUS3UF5_11120, GTCCBUS3UF5_31190.

[Modules complete in this genome]
* Cysteine biosynthesis, serine => cysteine (M00021)
* Citrate cycle, first carbon oxidation, oxaloacetate => 2-oxoglutarate (M00010)
* Citrate cycle, second carbon oxidation, 2-oxoglutarate => oxaloacetate (M00011)
* Glyoxylate cycle (M00012)
* Glycolysis, core module involving three-carbon compounds (M00002)
* Glycolysis (Embden-Meyerhof pathway), glucose => pyruvate (M00001)
* Pentose phosphate pathway, non-oxidative phase, fructose-6P => ribose-5P (M00007)
* Phosphate acetyltransferase-acetate kinase pathway, acetyl-CoA => acetate (M00579)
* Pyruvate oxidation, pyruvate => acetyl-CoA (M00307)
